EMBL GEMs Prevotella oralis ATCC 33269: Folate Metabolism
Organism: Prevotella oralis ATCC 33269
11 reactions and 8 genes.
The model file names no subsystems; reactions are grouped by the subsystem or pathway that their identifiers have in BiGG, VMH, KEGG or MetaCyc, so a group may be only a fragment of its pathway.

- 2-Amino-4-hydroxy-6-(erythro-1,2,3-trihydroxypropyl)dihydropteridine triphosphate + 3 H2O => Dihydroneopterin + 2 H+ + 3 Phosphate in the cytosol. Alkaline phosphatase  Dihydroneopterin (EC 3.1.3.1), encoded by HMPREF0663_RS06690 [WP_004369581_1].
- Glycolaldehyde + H2O + Nicotinamide adenine dinucleotide => Glycolate + 2 H+ + Nicotinamide adenine dinucleotide - reduced in the cytosol. Glycolaldehyde dehydrogenase (EC 1.2.1.21), no gene assigned.
- ATP + 2 Amino 4 hydroxy 6 hydroxymethyl 7 8 dihydropteridine => AMP + H+ + 2 Amino 4 hydroxy 6 hydroxymethyl 7 8 dihydropteridine diphosphate in the cytosol. 2-amino-4-hydroxy-6-hydroxymethyldihydropteridine diphosphokinase, encoded by folK [WP_004368480_1].
- 4-Aminobenzoate + 2 Amino 4 hydroxy 6 hydroxymethyl 7 8 dihydropteridine diphosphate => Dihydropteroate + Diphosphate in the cytosol. Dihydropteroate synthase (EC 2.5.1.15), encoded by folP [WP_004369388_1].
- 5,10-Methylenetetrahydrofolate + Nicotinamide adenine dinucleotide phosphate <=> 5,10-Methenyltetrahydrofolate + Nicotinamide adenine dinucleotide phosphate - reduced in the cytosol. Methylenetetrahydrofolate dehydrogenase (NADP) (EC 1.5.1.5), encoded by folD [WP_004368194_1].
- H2O + 5,10-Methenyltetrahydrofolate <=> 10-Formyltetrahydrofolate + H+ in the cytosol. Methenyltetrahydrofolate cyclohydrolase (EC 3.5.4.9), encoded by folD [WP_004368194_1] or HMPREF0663_RS07145 [WP_016665279_1].
- 10-Formyltetrahydrofolate + H2O => Formate + H+ + 5,6,7,8-Tetrahydrofolate in the cytosol. Formyltetrahydrofolate deformylase (EC 3.5.1.10), encoded by purU [WP_004370480_1].
- ATP + Formate + 5,6,7,8-Tetrahydrofolate => 10-Formyltetrahydrofolate + ADP + Phosphate in the cytosol. Formate-tetrahydrofolate ligase (EC 6.3.4.3), encoded by folD [WP_004368194_1] or HMPREF0663_RS07145 [WP_016665279_1].
- H2O + 5,10-Methenyltetrahydrofolate => 5-Formyltetrahydrofolate + H+ in the cytosol. Tetrahydrofolate aminomethyltransferase (EC 2.1.2.10), encoded by glyA [WP_004368322_1].
- 5-Formyltetrahydrofolate + H+ => H2O + 5,10-Methenyltetrahydrofolate in the cytosol. Aminomethyltransferase (EC 2.1.2.10), encoded by HMPREF0663_RS00230 [WP_004367984_1].
- 5-Formyltetrahydrofolate + ATP => ADP + 5,10-Methenyltetrahydrofolate + Phosphate in the cytosol. 5 formethyltetrahydrofolate cyclo ligase (EC 6.3.3.2), encoded by HMPREF0663_RS00230 [WP_004367984_1].